One subsystem of The Consensus Genome-Scale Metabolic Model of Yeast (hongzhonglu/digital_cell_course), a genome-scale metabolic model of Saccharomyces cerevisiae S288C: 4 reactions and 1 gene.

- carbon dioxide + H2O ⇌ bicarbonate + H+ in the mitochondrion. bicarbonate formation, no gene assigned. KEGG R00132; MetaNetX MNXR100482.
- carbon dioxide + H2O ⇌ bicarbonate + H+ in the nucleus. bicarbonate formation, no gene assigned. KEGG R00132; MetaNetX MNXR100482.
- carbon dioxide + H2O ⇌ bicarbonate + H+ in the cytoplasm. bicarbonate formation, encoded by NCE103 [YNL036W]. KEGG R00132; MetaNetX MNXR100482.
- carbon dioxide + H2O ⇌ bicarbonate + H+ in the extracellular. bicarbonate formation, no gene assigned. KEGG R00132; MetaNetX MNXR100482.

Subsystem: Nitrogen metabolism